bin.6.strict (franciscozorrilla/metaGEM), a genome-scale metabolic model of an organism or community that the file does not name: subsystems with one or two reactions
The model file names no subsystems; reactions are grouped by the subsystem or pathway that their identifiers have in BiGG, VMH, KEGG or MetaCyc, so a group may be only a fragment of its pathway.

Tyrosine metabolism
- 5-Carboxymethyl-2-hydroxymuconate -> 5-Carboxy-2-oxohept-3-enedioate in the cytosol. 5 carboxymethyl 2 hydroxymuconate delta isomerase (EC 5.3.3.10), no gene assigned.
- 2-Hydroxyhepta-2-4-dienedioate <-> 2-Oxohept-3-ene-1,7-dioate in the cytosol. 2-hydroxyhepta-2,4-diene-1,7-dioate isomerase, encoded by NODE_70_length_8975_cov_4_180493.

Nucleotide Metabolism
- AMP + Inorganic triphosphate <-> ADP + Diphosphate in the cytosol. Adenylate kinase (Inorganic triphosphate) (EC 2.7.4.3), encoded by NODE_72_length_8689_cov_4_463169.
- ATP + Ammonium + UTP -> ADP + CTP + 2 H+ + Phosphate in the cytosol. CTP synthase  NH3 (EC 6.3.4.2), encoded by NODE_43_length_16647_cov_4_122348.

Nucleotides
- DAMP + DATP <-> 2 DADP in the cytosol. Adenylate kinase (d form), encoded by NODE_72_length_8689_cov_4_463169.
- CMP + CTP <-> 2 CDP in the cytosol. Adenylate kinase, no gene assigned.

Tryptophan metabolism
- H2O + NAD+ + Indole 3 acetaldehyde -> 2 H+ + NADH + Indole 3 acetate in the cytosol. Aldehyde dehydrogenase (indole-3-acetaldehyde, NAD) (EC 1.2.1.3), no gene assigned.
- 2-Oxoglutarate + L-Tryptophan <-> L-Glutamate + Indolepyruvate in the cytosol. Tryptophan transaminase (EC 2.6.1.27), no gene assigned.

ARG transport
- Ornithine [cytosol] + L-Arginine [extracellular space] <-> L-Arginine [cytosol] + Ornithine [extracellular space]. Arginine/ornithine antiporter, no gene assigned.

Starch and sucrose metabolism
- ATP + H2O + Cellobiose -> ADP + D-Glucose 6-phosphate + D-Glucose + H+ in the cytosol. Beta-glucoside kinase, no gene assigned.
- H2O + Maltose -> 2 D-Glucose in the cytosol. Alpha glucosidase (EC 3.2.1.20), encoded by NODE_47_length_15568_cov_3_800619.

Nitrogen metabolism
- ATP + CO2 + Ammonium <-> ADP + Carbamoyl phosphate + 2 H+ in the cytosol. Carbamate kinase (EC 2.7.2.2), no gene assigned.
- L-Glutamate + H2O + NAD+ <-> 2-Oxoglutarate + 2 H+ + NADH + Ammonia in the cytosol. Glutamate dehydrogenase (NAD) (EC 1.4.1.3), no gene assigned.

Cellulose Metabolism
- Phosphate + Cellobiose <-> D-Glucose 1-phosphate + D-Glucose in the cytosol. Cellobiose phosphorylase (EC 2.4.1.20), encoded by NODE_32_length_21674_cov_4_704103.

Citric Acid Cycle
- Citrate -> Acetate + Oxaloacetate in the cytosol. Citrate lyase (EC 4.1.3.6), encoded by NODE_13_length_32492_cov_4_310078 or NODE_36_length_19289_cov_4_323230.
- ATP + CoA + Succinate <-> ADP + Phosphate + Succinyl-CoA in the cytosol. Succinyl-CoA synthetase (ADP-forming) (EC 6.2.1.5), no gene assigned.

Redox Metabolism
- 2 H+ [cytosol] + Menaquinol 8 [cytosol] + 0.5 O2 [cytosol] -> H2O [cytosol] + Menaquinone 8 [cytosol] + 2 H+ [extracellular space]. CYTBD2, no gene assigned.

Terpenoid backbone biosynthesis
- H+ + 1-hydroxy-2-methyl-2-(E)-butenyl 4-diphosphate + NADPH -> Dimethylallyl diphosphate + H2O + NADP+ in the cytosol. 1-hydroxy-2-methyl-2-(E)-butenyl 4-diphosphate reductase (dmpp) (EC 1.17.1.2), no gene assigned.
- H+ + 1-hydroxy-2-methyl-2-(E)-butenyl 4-diphosphate + NADPH -> H2O + Isopentenyl diphosphate + NADP+ in the cytosol. 1-hydroxy-2-methyl-2-(E)-butenyl 4-diphosphate reductase (ipdp) (EC 1.17.1.2), no gene assigned.

Iron uptake and metabolism
- 2 Flavodoxin semi oxidized + NADPH -> 2 Flavodoxin reduced + H+ + NADP+ in the cytosol. Flavodoxin reductase (NADPH), no gene assigned.

Glycine, serine and threonine metabolism
- Glycine + H+ + Lipoylprotein -> CO2 + S Aminomethyldihydrolipoylprotein in the cytosol. Glycine-cleavage complex (EC 1.4.4.2), encoded by NODE_1_length_77088_cov_4_584308.

One carbon pool by folate
- 5,6,7,8-Tetrahydrofolate + S Aminomethyldihydrolipoylprotein -> 5,10-Methylenetetrahydrofolate + Ammonium + Dihydrolipolprotein in the cytosol. Glycine cleavage complex (EC 2.1.2.10), no gene assigned.

Amino acids and related molecules
- Reduced glutathione + H2O <-> Cys-Gly + L-Glutamate in the extracellular space. Gamma glutamyltransferase (EC 3.4.19, 3.4.19.13), encoded by NODE_83_length_7316_cov_5_025341.

Glutamate metabolism
- ATP + L-Glutamate + Ammonium -> ADP + L-Glutamine + H+ + Phosphate in the cytosol. Glutamine synthetase (EC 6.3.1.2), encoded by NODE_63_length_10539_cov_4_266597.

ATP-driven transport
- ATP [cytosol] + H2O [cytosol] + Glycine [extracellular space] -> ADP [cytosol] + Glycine [cytosol] + H+ [cytosol] + Phosphate [cytosol]. Glycine transport via ABC system, no gene assigned.

Citrate cycle (TCA cycle)
- Isocitrate + NAD+ <-> 2-Oxoglutarate + CO2 + NADH in the cytosol. Isocitrate dehydrogenase (NAD) (EC 1.1.1.41), no gene assigned.

ICIT transport
- H+ [extracellular space] + Isocitrate [extracellular space] <-> H+ [cytosol] + Isocitrate [cytosol]. Isocitrate transport inout via proton symport, no gene assigned.

Fructose and mannose metabolism
- GTP + H+ + D-Mannose 1-phosphate -> GDP-D-mannose + Diphosphate in the cytosol. Mannose 1 phosphate guanylyltransferase (EC 2.7.7.13), encoded by NODE_22_length_27684_cov_3_957038.

Vitamins and Cofactor Biosynthesis
- 2-C-methyl-D-erythritol 2,4-cyclodiphosphate + H+ + Ferredoxin (reduced form 4:2) -> 1-hydroxy-2-methyl-2-(E)-butenyl 4-diphosphate + H2O + Ferredoxin (oxidized form 4:2) in the cytosol. 2C-methyl-D-erythritol 2,4 cyclodiphosphate dehydratase, no gene assigned.

Transport, Outer Membrane
- Nitrogen [extracellular space] <-> Nitrogen [periplasm]. Nitrogen exchange, diffusion (extra-organism to periplasm), no gene assigned.

Nucleotides and nucleic acids
- DATP + NAD+ -> DADP + H+ + NADP+ in the cytosol. NAD kinase  dATP (EC 2.7.1.23), no gene assigned.
- DTTP + NAD+ -> DTDP + H+ + NADP+ in the cytosol. NAD kinase  dTTP (EC 2.7.1.23), no gene assigned.

Nicotinate and nicotinamide metabolism
- H+ + Nicotinate + 5-Phospho-alpha-D-ribose 1-diphosphate -> Nicotinate D-ribonucleotide + Diphosphate in the cytosol. NAPRTase (EC 2.4.2.11), encoded by NODE_26_length_26488_cov_4_324065.

Other
- H+ + Ammonia <-> Ammonium in the cytosol. Ammomnium proton dissociation, spontaneous (no gene).

Biomass and maintenance functions
- ATP + H2O -> ADP + H+ + Phosphate in the cytosol. Nucleoside-triphosphatase (ATP) (EC 3.6.4.9), encoded by NODE_14_length_32225_cov_4_470096.
- ATP + H2O -> ADP + H+ + Phosphate in the cytosol. ATP maintenance requirement (EC 3.6.1.15, 3.6.1.3, 3.6.1.5), spontaneous (no gene).

Sulfur metabolism
- H2O + 3'-Phosphoadenylyl sulfate -> 2 H+ + Adenosine 3',5'-bisphosphate + Sulfate in the cytosol. PAPSSH (EC 3.6.2.2), no gene assigned.

TCA cycle
- ATP + Bicarbonate + Pyruvate -> ADP + H+ + Oxaloacetate + Phosphate in the cytosol. Pyruvate carboxylase (EC 6.4.1.1), encoded by NODE_37_length_19035_cov_4_166649.

NAD Metabolism
- Phosphate + N Ribosylnicotinamide C11H15N2O5 <-> H+ + Nicotinamide + Alpha-D-Ribose 1-phosphate in the cytosol. Purine nucleoside phosphorylase (EC 2.4.2.1), no gene assigned.

Anaplerotic Reactions
- ATP + Oxaloacetate -> ADP + CO2 + Phosphoenolpyruvate in the cytosol. Phosphoenolpyruvate carboxykinase (EC 4.1.1.49), encoded by NODE_90_length_5693_cov_4_500887.

Oxidoreduction of electron transfer metabolites
- H+ + NADPH + Succinyl-CoA <-> CoA + NADP+ + Succinic semialdehyde in the cytosol. Succinyl-coA reductase (NADPH) (EC 1.2.1.76), no gene assigned.

Valine, leucine, and isoleucine metabolism
- H2O + NAD+ + L-Valine <-> 3-Methyl-2-oxobutanoate + H+ + NADH + Ammonium in the cytosol. Valine dehydrogenase (EC 1.4.1.23, 1.4.1.9), no gene assigned.

Phenylalanine, tyrosine and tryptophan biosynthesis
- Chorismate + Ammonium -> Anthranilate + H+ + H2O + Pyruvate in the cytosol. Anthranilate synthase 2 (EC 4.1.3.27), no gene assigned.

Lysine biosynthesis
- 2,3-Dihydrodipicolinate + H+ + NADH <-> NAD+ + 2,3,4,5-Tetrahydrodipicolinate in the cytosol. Dihydrodipicolinate reductase (NADH) reversible (EC 1.3.1.26), no gene assigned.